Cardiolipin Biosynthesis CL(14:0/a-17:0/i-22:0/25:0) (PW204590)

Organism: Homo sapiens
Category: Metabolic

Description
Cardiolipin (CL) is an important component of the inner mitochondrial membrane where it constitutes about 20% of the total lipid composition. It is essential for the optimal function of numerous enzymes that are involved in mitochondrial energy metabolism (Wikipedia). Cardiolipin biosynthesis occurs mainly in the mitochondria, but there also exists an alternative synthesis route for CDP-diacylglycerol that takes place in the endoplasmic reticulum. This second route may supplement this pathway. All membrane-localized enzymes are coloured dark green in the image. First, dihydroxyacetone phosphate (or glycerone phosphate) from glycolysis is used by the cytosolic enzyme glycerol-3-phosphate dehydrogenase [NAD(+)] to synthesize sn-glycerol 3-phosphate. Second, the mitochondrial outer membrane enzyme glycerol-3-phosphate acyltransferase esterifies an acyl-group to the sn-1 position of sn-glycerol 3-phosphate to form 1-acyl-sn-glycerol 3-phosphate (lysophosphatidic acid or LPA). Third, the enzyme 1-acyl-sn-glycerol-3-phosphate acyltransferase converts LPA into phosphatidic acid (PA or 1,2-diacyl-sn-glycerol 3-phosphate) by esterifying an acyl-group to the sn-2 position of the glycerol backbone. PA is then transferred to the inner mitochondrial membrane to continue cardiolipin synthesis. Fourth, magnesium-dependent phosphatidate cytidylyltransferase catalyzes the conversion of PA into CDP-diacylglycerol. Fifth, CDP-diacylglycerol--glycerol-3-phosphate 3-phosphatidyltransferase synthesizes phosphatidylglycerophosphate (PGP). Sixth, phosphatidylglycerophosphatase and protein-tyrosine phosphatase dephosphorylates PGP to form phosphatidylglycerol (PG). Last, cardiolipin synthase catalyzes the synthesis of cardiolipin by transferring a phosphatidyl group from a second CDP-diacylglycerol to PG. It requires a divalent metal cation cofactor.

References
PMID 16678169, PMID 21173190, PMID 22409430, PMID 18238778